Cardiolipin Biosynthesis CL(a-13:0/21:0/i-21:0/24:0) (SMP0338839)

Organism: Mus musculus
Category: Metabolite Pathway / Metabolic

Summary
Cardiolipin (CL) is an important component of the inner mitochondrial membrane where it constitutes about 20% of the total lipid composition. It is essential for the optimal function of numerous enzymes that are involved in mitochondrial energy metabolism (Wikipedia). Cardiolipin biosynthesis occurs mainly in the mitochondria, but there also exists an alternative synthesis route for CDP-diacylglycerol that takes place in the endoplasmic reticulum. This second route may supplement this pathway. All membrane-localized enzymes are coloured dark green in the image. First, dihydroxyacetone phosphate (or glycerone phosphate) from glycolysis is used by the cytosolic enzyme glycerol-3-phosphate dehydrogenase [NAD(+)] to synthesize sn-glycerol 3-phosphate. Second, the mitochondrial outer membrane enzyme glycerol-3-phosphate acyltransferase esterifies an acyl-group to the sn-1 position of sn-glycerol 3-phosphate to form 1-acyl-sn-glycerol 3-phosphate (lysophosphatidic acid or LPA). Third, the enzyme 1-acyl-sn-glycerol-3-phosphate acyltransferase converts LPA into phosphatidic acid (PA or 1,2-diacyl-sn-glycerol 3-phosphate) by esterifying an acyl-group to the sn-2 position of the glycerol backbone. PA is then transferred to the inner mitochondrial membrane to continue cardiolipin synthesis. Fourth, magnesium-dependent phosphatidate cytidylyltransferase catalyzes the conversion of PA into CDP-diacylglycerol. Fifth, CDP-diacylglycerol--glycerol-3-phosphate 3-phosphatidyltransferase synthesizes phosphatidylglycerophosphate (PGP). Sixth, phosphatidylglycerophosphatase and protein-tyrosine phosphatase dephosphorylates PGP to form phosphatidylglycerol (PG). Last, cardiolipin synthase catalyzes the synthesis of cardiolipin by transferring a phosphatidyl group from a second CDP-diacylglycerol to PG. It requires a divalent metal cation cofactor.

References
PMID 3027100, PMID 3755721, PMID 3015943, PMID 1721057, PMID 16682971, PMID 16141072